Alternate Carbon Metabolism in Veillonella montpellierensis DSM 17217
Subsystem of EMBL GEMs Veillonella montpellierensis DSM 17217, a genome-scale metabolic model of Veillonella montpellierensis DSM 17217. It holds 36 reactions and 29 genes.
The model file names no subsystems; reactions are grouped by the subsystem or pathway that their identifiers have in BiGG, VMH, KEGG or MetaCyc, so a group may be only a fragment of its pathway.

reaction | equation | compartment | EC | gene rule | PMID
Arabinose-5-phosphate isomerase | D-Ribulose 5-phosphate ⇌ D-Arabinose 5-phosphate | cytosol | 5.3.1.13 | WP_028258169.1 | -
N-Acetylneuraminate lyase | N-Acetylneuraminate → N-Acetyl-D-mannosamine + Pyruvate | cytosol | 4.1.3.3 | - | -
N-acetyl-D-mannosamine kinase | N-Acetyl-D-mannosamine + ATP → N-Acetyl-D-mannosamine 6-phosphate + ADP + H+ | cytosol | 2.7.1.60 | - | -
N-acetylmannosamine 6-phosphate epimerase | N-Acetyl-D-mannosamine 6-phosphate ⇌ N-Acetyl-D-glucosamine 6-phosphate | cytosol | 5.1.3.9 | - | -
L-fucose isomerase | D Arabinose ⇌ D-Ribulose | cytosol | 5.3.1.3 | WP_028257654.1 | -
Deoxyribokinase | ATP + Deoxyribose → 2-Deoxy-D-ribose 5-phosphate + ADP + H+ | cytosol | 2.7.1.15 | WP_028257915.1 | -
Deoxyribose-phosphate aldolase | 2-Deoxy-D-ribose 5-phosphate → Acetaldehyde + Glyceraldehyde 3-phosphate | cytosol | 4.1.2.4 | WP_028257215.1 | -
Phosphopentomutase 2 (deoxyribose) | 2-Deoxy-D-ribose 1-phosphate ⇌ 2-Deoxy-D-ribose 5-phosphate | cytosol | 5.4.2.7 | WP_028256957.1 | -
D(-)-tartrate dehydratase | D-tartrate → H2O + Oxaloacetate | cytosol | 4.2.1.81 | WP_028257343.1 | -
Beta-fructofuranosidase | H2O + Sucrose 6-phosphate → D-Fructose + D-Glucose 6-phosphate | cytosol | 3.2.1.26 | WP_028257699.1 | -
Hexokinase (D-fructose:ATP) | ATP + D-Fructose → ADP + D-Fructose 6-phosphate + H+ | cytosol | 2.7.1.4 | - | -
Mannose-6-phosphate isomerase | D-Mannose 6-phosphate ⇌ D-Fructose 6-phosphate | cytosol | 5.3.1.8 | - | -
Xylose isomerase | D-Glucose ⇌ D-Fructose | cytosol | 5.3.1.5 | - | -
Phosphoglucomutase | D-Glucose 1-phosphate ⇌ D-Glucose 6-phosphate | cytosol | 5.4.2.5 | WP_028257316.1 or WP_028257634.1 or WP_028258260.1 | -
Glycerol-3-phosphate dehydrogenase (NADP) | Glycerol 3-phosphate + NADP+ ⇌ Dihydroxyacetone phosphate + H+ + NADPH | cytosol | 1.1.1.94 | WP_028257461.1 | -
Glycerol dehydrogenase | Glycerol + NAD+ → Dihydroxyacetone + H+ + NADH | cytosol | 1.1.1.6 | WP_028258123.1 | -
Hexokinase (D-mannose:ATP) | ATP + D-Mannose → ADP + H+ + D-Mannose 6-phosphate | cytosol | 2.7.1.7 | - | -
Phosphomannomutase | D-Mannose 1-phosphate ⇌ D-Mannose 6-phosphate | cytosol | 5.4.2.8 | WP_028257634.1 | -
Hydroxypyruvate reductase (NADH) | H+ + Hydroxypyruvate + NADH → (R)-Glycerate + NAD+ | cytosol | 1.1.1.81 | WP_028257618.1 or WP_051211971.1 | -
Hydroxypyruvate reductase (NADPH) | H+ + Hydroxypyruvate + NADPH → (R)-Glycerate + NADP+ | cytosol | 1.1.1.81 | WP_051211971.1 | -
2-Oxobutanoate formate lyase | 2-Oxobutanoate + CoA → Formate + Propanoyl-CoA | cytosol | 2.3.1.54 | WP_028257675.1 or (WP_028257675.1 and WP_028257676.1) | -
Pyruvate synthase | 2-Oxobutanoate + CoA + Ferredoxin (oxidized form 4:2) ⇌ CO2 + H+ + Propanoyl-CoA + Ferredoxin (reduced form 4:2) | cytosol | - | - | -
Propanoyl-CoA: succinate CoA-transferase | Propanoyl-CoA + Succinate → Propionate (n-C3:0) + Succinyl-CoA | cytosol | 2.8.3.1 | WP_028257149.1 | -
Acetate-CoA ligase (ADP-forming) | ATP + CoA + Propionate (n-C3:0) → ADP + Phosphate + Propanoyl-CoA | cytosol | 6.2.1.13 | - | -
Phosphate acetyltransferase | Phosphate + Propanoyl-CoA → CoA + Propanoyl phosphate | cytosol | 2.3.1.8 | WP_028257591.1 | -
Propionate kinase | ADP + Propanoyl phosphate ⇌ ATP + Propionate (n-C3:0) | cytosol | 2.7.2.15 | WP_028257132.1 | -
Methylmalonyl-CoA mutase | Succinyl-CoA → (S)-Methylmalonyl-CoA | cytosol | - | WP_028257550.1 | -
Methylmalonyl-CoA decarboxylase | H+ + (S)-Methylmalonyl-CoA → CO2 + Propanoyl-CoA | cytosol | 4.1.1.9 | - | -
Methylmalonyl-CoA epimerase | (R)-Methylmalonyl-CoA ⇌ (S)-Methylmalonyl-CoA | cytosol | 5.1.99.1 | WP_028257145.1 | -
Methylmalonyl-CoA mutase | Succinyl-CoA → (R)-Methylmalonyl-CoA | cytosol | 5.4.99.2 | WP_028257550.1 or WP_028258291.1 or (WP_028257147.1 and WP_028257148.1) | -
Phosphoglycolate phosphatase | 2-Phosphoglycolate + H2O → Glycolate + Phosphate | cytosol | 3.1.3.18 | WP_028257073.1 | -
Phosphopentomutase | Alpha-D-Ribose 1-phosphate ⇌ Alpha-D-Ribose 5-phosphate | cytosol | 5.4.2, 5.4.2.2, 5.4.2.7 | WP_028256957.1 | -
Ribokinase | ATP + D-Ribose → ADP + H+ + Alpha-D-Ribose 5-phosphate | cytosol | 2.7.1.15 | WP_028257915.1 | -
Sucrose hydrolyzing enzyme | H2O + Sucrose → D-Fructose + D-Glucose | cytosol | 3.2.1.48 | WP_028257699.1 | -
L(+)-tartrate dehydratase | L-tartrate → H2O + Oxaloacetate | cytosol | 4.2.1.32 | WP_028257183.1 and WP_028257184.1 | -
UDPglucose 4-epimerase | UDPglucose ⇌ UDPgalactose | cytosol | 5.1.3.2 | WP_028256971.1 or WP_028256974.1 | -